One subsystem of KBase model GCF_000007325.1, a genome-scale metabolic model of Fusobacterium nucleatum subsp. nucleatum ATCC 25586: 6 reactions and 2 genes.
The model file names no subsystems; reactions are grouped by the subsystem or pathway that their identifiers have in BiGG, VMH, KEGG or MetaCyc, so a group may be only a fragment of its pathway.

1. N6-Acetyl-LL-2,6-diaminoheptanedioate amidohydrolase, EC 3.5.1.47
   H2O + N-acetyl-LL-2,6-diaminopimelate <=> Acetate + LL-2,6-Diaminopimelate  (cytosol)
   Genes: FN0703
   KEGG R02733

2. rxn03012, EC 3.5.99.-
   L-2-Amino-6-oxopimelate => H2O + H+ + tetrahydrodipicolinate  (cytosol)
   KEGG R04336

3. UDP-N-acetylmuramoyl-L-alanyl-D-glutamate:(L)-meso-2,6-diaminoheptanedioate gamma-ligase (ADP-forming), EC 6.3.2.13
   ATP + meso-2,6-Diaminopimelate + UDP-N-acetylmuramoyl-L-alanyl-D-glutamate => ADP + Phosphate + H+ + UDP-N-acetylmuramoyl-L-alanyl-D-gamma-glutamyl-meso-2-6-diaminopimelate  (cytosol)
   Genes: FN1225
   KEGG R02788

4. UDP-N-acetylmuramoyl-L-alanyl-D-glutamyl-meso-2,6-diaminoheptanedioate:D-alanyl-D-alanine ligase(ADP-forming), EC 6.3.2.10, 6.3.2.15
   ATP + Ala-Ala + UDP-N-acetylmuramoyl-L-alanyl-D-gamma-glutamyl-meso-2-6-diaminopimelate => ADP + Phosphate + H+ + UDP-N-acetylmuramoyl-L-alanyl-D-glutamyl-6-carboxy-L-lysyl-D-alanyl- D-alanine  (cytosol)
   KEGG R04617

5. meso-2,6-diaminoheptanedioate carboxy-lyase (L-lysine-forming), EC 4.1.1.20
   H+ + meso-2,6-Diaminopimelate => CO2 + L-Lysine  (cytosol)
   KEGG R00451

6. 2,3,4,5-Tetrahydrodipicolinate:NADP+ oxidoreductase, EC 1.3.1.26
   NADPH + H+ + Dihydrodipicolinate => NADP + tetrahydrodipicolinate  (cytosol)
   KEGG R04199

Genes: FN0703, FN1225

Subsystem: Lysine biosynthesis